One subsystem of NT5038 (franciscozorrilla/melanie_screen_GEMs), a genome-scale metabolic model of an organism or community that the file does not name: 18 reactions and 13 genes.
The model file names no subsystems; reactions are grouped by the subsystem or pathway that their identifiers have in BiGG, VMH, KEGG or MetaCyc, so a group may be only a fragment of its pathway.

1. Acetylornithine deacetylase, EC 3.5.1.16
   N2-Acetyl-L-ornithine + H2O => Acetate + Ornithine  (cytosol)

2. Ornithine carbamoyltransferase, EC 2.1.3.3
   Carbamoyl phosphate + Ornithine <=> L-Citrulline + H+ + Phosphate  (cytosol)
   Genes: NZ_LR793266_1_511

3. Argininosuccinate synthase, EC 6.3.4.5
   L-Aspartate + ATP + L-Citrulline => AMP + N(omega)-(L-Arginino)succinate + H+ + Diphosphate  (cytosol)
   Genes: NZ_LR793266_1_1705

4. Argininosuccinate lyase, EC 4.3.2.1
   N(omega)-(L-Arginino)succinate <=> L-Arginine + Fumarate  (cytosol)
   Genes: NZ_LR793266_1_1704

5. Acetylornithine transaminase, EC 2.6.1.11
   N2-Acetyl-L-ornithine + 2-Oxoglutarate <=> N-Acetyl-L-glutamate 5-semialdehyde + L-Glutamate  (cytosol)
   Genes: NZ_LR793266_1_379

6. N-acetyl-g-glutamyl-phosphate reductase, EC 1.2.1.38
   N-Acetyl-L-glutamate 5-semialdehyde + NADP+ + Phosphate <=> N-Acetyl-L-glutamyl 5-phosphate + H+ + NADPH  (cytosol)
   Genes: NZ_LR793266_1_376

7. N-acetylornithine deacetylase
   N-Acetyl-L-glutamate 5-semialdehyde + H2O => Acetate + L-Glutamate 5-semialdehyde  (cytosol)

8. L-glutamate 5-semialdehyde dehydratase (spontaneous)
   L-Glutamate 5-semialdehyde => 1-Pyrroline-5-carboxylate + H+ + H2O  (cytosol)
   Genes: none (spontaneous)

9. Pyrroline-5-carboxylate reductase, EC 1.5.1.2
   1-Pyrroline-5-carboxylate + 2 H+ + NADPH => NADP+ + L-Proline  (cytosol)
   Genes: NZ_LR793266_1_1745

10. Pyrroline-5-carboxylate reductase(nadh), EC 1.5.99.8
   1-Pyrroline-5-carboxylate + 2 H+ + NADH => NAD+ + L-Proline  (cytosol)
   Genes: NZ_LR793266_1_1745

11. N-acetylglutamate synthase, EC 2.3.1.1
   Acetyl-CoA + L-Glutamate => N-Acetyl-L-glutamate + CoA + H+  (cytosol)
   Genes: NZ_LR793266_1_377

12. Acetylglutamate kinase, EC 2.7.2.8
   N-Acetyl-L-glutamate + ATP => N-Acetyl-L-glutamyl 5-phosphate + ADP  (cytosol)
   Genes: NZ_LR793266_1_378

13. Glutamate 5-kinase, EC 2.7.2.11
   ATP + L-Glutamate => ADP + L-Glutamate 5-phosphate  (cytosol)
   Genes: NZ_LR793266_1_1601

14. Glutamate-5-semialdehyde dehydrogenase, EC 1.2.1.41
   L-Glutamate 5-phosphate + H+ + NADPH => L-Glutamate 5-semialdehyde + NADP+ + Phosphate  (cytosol)
   Genes: NZ_LR793266_1_1600

15. Glutamate 5 semialdehyde dehydrogenase, EC 1.2.1.41
   L-Glutamate 5-phosphate + H+ + NADH => L-Glutamate 5-semialdehyde + NAD+ + Phosphate  (cytosol)
   Genes: NZ_LR793266_1_1600

16. Carbamoyl-phosphate synthase (glutamine-hydrolysing), EC 6.3.5.5
   2 ATP + L-Glutamine + H2O + Bicarbonate => 2 ADP + Carbamoyl phosphate + L-Glutamate + 2 H+ + Phosphate  (cytosol)
   Genes: NZ_LR793266_1_435 and NZ_LR793266_1_436

17. Succinate-semialdehyde dehydrogenase (NAD), EC 1.2.1.24
   H2O + NAD+ + Succinic semialdehyde => 2 H+ + NADH + Succinate  (cytosol)
   Genes: NZ_LR793266_1_680

18. Succinate-semialdehyde dehydrogenase (NADP), EC 1.2.1.79
   H2O + NADP+ + Succinic semialdehyde => 2 H+ + NADPH + Succinate  (cytosol)
   Genes: NZ_LR793266_1_680

Genes: NZ_LR793266_1_378, NZ_LR793266_1_377, NZ_LR793266_1_379, NZ_LR793266_1_376, NZ_LR793266_1_1704, NZ_LR793266_1_1705, NZ_LR793266_1_435, NZ_LR793266_1_436, NZ_LR793266_1_1600, NZ_LR793266_1_1601, NZ_LR793266_1_511, NZ_LR793266_1_1745, NZ_LR793266_1_680

Subsystem: Arginine and proline metabolism